Valine, leucine and isoleucine biosynthesis - Actinomyces sp. 432
KEGG pathway actz00290
Organism: Actinomyces sp. 432 (Prokaryotes > Bacteria > Actinomycetota > Actinomyces)
Genes are placed on KEGG's reference pathway by orthology. The organism may not use every step.
Only part of this genome's gene assignments is listed here.
Class: Metabolism > Amino acid metabolism

Leucine biosynthesis, 2-oxoisovalerate => 2-oxoisocaproate (module M00432, complete in this genome)
1) 3-Methyl-2-oxobutanoic acid + Acetyl-CoA => alpha-Isopropylmalate. alpha-Isopropylmalate + CoA <=> Acetyl-CoA + 3-Methyl-2-oxobutanoic acid + H2O (R01213, EC 2.3.3.13). Catalysed by 2-isopropylmalate synthase: leuA (CWT12_07040), CWT12_08860.
2) alpha-Isopropylmalate <=> (2R,3S)-3-Isopropylmalate. alpha-Isopropylmalate <=> 2-Isopropylmaleate + H2O (R03968, EC 4.2.1.33). Catalysed by 3-isopropylmalate/(R)-2-methylmalate dehydratase large subunit: leuC (CWT12_03735); 3-isopropylmalate/(R)-2-methylmalate dehydratase small subunit: leuD (CWT12_03740). Then: (2R,3S)-3-Isopropylmalate <=> 2-Isopropylmaleate + H2O (R04001, EC 4.2.1.33). Catalysed by 3-isopropylmalate/(R)-2-methylmalate dehydratase large subunit: leuC; 3-isopropylmalate/(R)-2-methylmalate dehydratase small subunit: leuD.
3) (2R,3S)-3-Isopropylmalate => 4-Methyl-2-oxopentanoate. (2R,3S)-3-Isopropylmalate + NAD+ <=> (2S)-2-Isopropyl-3-oxosuccinate + NADH + H+ (R04426, EC 1.1.1.85). Catalysed by 3-isopropylmalate dehydrogenase: CWT12_08975. Then: 4-Methyl-2-oxopentanoate + CO2 <=> (2S)-2-Isopropyl-3-oxosuccinate (R01652). Non-enzymatic.

Valine/isoleucine biosynthesis, pyruvate => valine / 2-oxobutanoate => isoleucine (module M00019, partly present)
1) Pyruvate => (S)-2-Acetolactate. (S)-2-Acetolactate + CO2 <=> 2 Pyruvate (R00226, EC 2.2.1.6). Catalysed by acetolactate synthase I/II/III large subunit: CWT12_09005.
2) (S)-2-Acetolactate <=> 3-Hydroxy-3-methyl-2-oxobutanoic acid (R05071, EC 1.1.1.86). Catalysed by ketol-acid reductoisomerase: CWT12_08995.
3) 3-Hydroxy-3-methyl-2-oxobutanoic acid <=> (R)-2,3-Dihydroxy-3-methylbutanoate. (R)-2,3-Dihydroxy-3-methylbutanoate + NADP+ <=> 3-Hydroxy-3-methyl-2-oxobutanoic acid + NADPH + H+ (R04440, EC 1.1.1.86). Catalysed by ketol-acid reductoisomerase: CWT12_08995.
Alternative to steps 2-3: (S)-2-Acetolactate => (R)-2,3-Dihydroxy-3-methylbutanoate. (R)-2,3-Dihydroxy-3-methylbutanoate + NADP+ <=> (S)-2-Acetolactate + NADPH + H+ (R04439, EC 1.1.1.86). Catalysed by ketol-acid reductoisomerase: CWT12_08995.
4) (R)-2,3-Dihydroxy-3-methylbutanoate => 3-Methyl-2-oxobutanoic acid. (R)-2,3-Dihydroxy-3-methylbutanoate <=> 3-Methyl-2-oxobutanoic acid + H2O (R04441, EC 4.2.1.9). Catalysed by dihydroxy-acid dehydratase: CWT12_02655.
5) 3-Methyl-2-oxobutanoic acid => L-Valine. L-Valine + 2-Oxoglutarate <=> 3-Methyl-2-oxobutanoic acid + L-Glutamate (R01214, EC 2.6.1.42). Catalysed by branched-chain amino acid aminotransferase: CWT12_08970.
6) New starting compound: 2-Oxobutanoate => (S)-2-Aceto-2-hydroxybutanoate. Pyruvate + 2-Oxobutanoate <=> (S)-2-Aceto-2-hydroxybutanoate + CO2 (R08648, EC 2.2.1.6). Catalysed by acetolactate synthase I/II/III large subunit: CWT12_09005.
7) (S)-2-Aceto-2-hydroxybutanoate <=> (R)-3-Hydroxy-3-methyl-2-oxopentanoate (R05069, EC 1.1.1.86). Catalysed by ketol-acid reductoisomerase: CWT12_08995.
8) (R)-3-Hydroxy-3-methyl-2-oxopentanoate <=> (R)-2,3-Dihydroxy-3-methylpentanoate. (R)-2,3-Dihydroxy-3-methylpentanoate + NADP+ <=> (R)-3-Hydroxy-3-methyl-2-oxopentanoate + NADPH + H+ (R05068, EC 1.1.1.86). Catalysed by ketol-acid reductoisomerase: CWT12_08995.
9) (R)-2,3-Dihydroxy-3-methylpentanoate => (S)-3-Methyl-2-oxopentanoic acid. (R)-2,3-Dihydroxy-3-methylpentanoate <=> (S)-3-Methyl-2-oxopentanoic acid + H2O (R05070, EC 4.2.1.9). Catalysed by dihydroxy-acid dehydratase: CWT12_02655.
10) (S)-3-Methyl-2-oxopentanoic acid => L-Isoleucine. L-Isoleucine + 2-Oxoglutarate <=> (S)-3-Methyl-2-oxopentanoic acid + L-Glutamate (R02199, EC 2.6.1.42). Catalysed by branched-chain amino acid aminotransferase: CWT12_08970.

Isoleucine biosynthesis, pyruvate => 2-oxobutanoate (module M00535, partly present)
1) Pyruvate => (R)-2-Methylmalate. Reaction R07399.
2) (R)-2-Methylmalate => 2-Methylmaleate. (R)-2-Methylmalate <=> 2-Methylmaleate + H2O (R03896, EC 4.2.1.35). Catalysed by 3-isopropylmalate/(R)-2-methylmalate dehydratase large subunit: leuC; 3-isopropylmalate/(R)-2-methylmalate dehydratase small subunit: leuD.
3) 2-Methylmaleate => D-erythro-3-Methylmalate. 2-Methylmaleate + H2O <=> D-erythro-3-Methylmalate (R03898, EC 4.2.1.35). Catalysed by 3-isopropylmalate/(R)-2-methylmalate dehydratase large subunit: leuC; 3-isopropylmalate/(R)-2-methylmalate dehydratase small subunit: leuD.
4) D-erythro-3-Methylmalate => 2-Oxobutanoate. 2-Oxobutanoate + CO2 + NADH + H+ <=> D-erythro-3-Methylmalate + NAD+ (R00994, EC 1.1.1.85). Catalysed by 3-isopropylmalate dehydrogenase: CWT12_08975.

Further reactions
L-Threonine => 2-Oxobutanoate. L-Threonine <=> 2-Oxobutanoate + Ammonia (R00996, EC 4.3.1.19). Catalysed by threonine dehydratase: ilvA (CWT12_02660).
L-Leucine <=> 4-Methyl-2-oxopentanoate. L-Leucine + 2-Oxoglutarate <=> 4-Methyl-2-oxopentanoate + L-Glutamate (R01090, EC 2.6.1.42). Catalysed by branched-chain amino acid aminotransferase: CWT12_08970.

Modules complete in this genome
Leucine biosynthesis, 2-oxoisovalerate => 2-oxoisocaproate (M00432)
